Lactobacillus crispatus strain UMNLC14 (Tjmoutinho/Lactobacillus): Propanoate metabolism
Organism: Lactobacillus crispatus
6 reactions and 9 genes.
The model file names no subsystems; reactions are grouped by the subsystem or pathway that their identifiers have in BiGG, VMH, KEGG or MetaCyc, so a group may be only a fragment of its pathway.

1. (S)-2-Methyl-3-oxopropanoyl-CoA:pyruvate carboxyltransferase (rxn00678_c), EC 2.1.3.1
   Pyruvate + D-methylmalonyl-CoA <=> Oxaloacetate + Propionyl-CoA  (cytosol)
   Genes: 47770__SBML_DOTOSBML_DOT__peg_._945

2. Malonyl-CoA:pyruvate carboxytransferase (rxn00258_c), EC 2.1.3.1
   Pyruvate + Malonyl-CoA <=> Acetyl-CoA + Oxaloacetate  (cytosol)
   Genes: 47770__SBML_DOTOSBML_DOT__peg_._945

3. propanoyl-CoA:phosphate propanoyltransferase (rxn00670_c), EC 2.3.1.-, 2.3.1.222, 2.3.1.8
   Phosphate + Propionyl-CoA <=> CoA + Propionyl phosphate  (cytosol)
   Genes: 47770__SBML_DOTOSBML_DOT__peg_._1626

4. ATP:propanoate phosphotransferase (rxn00985_c), EC 2.7.2.1, 2.7.2.15
   ATP + Propionate <=> ADP + Propionyl phosphate  (cytosol)
   Genes: 47770__SBML_DOTOSBML_DOT__peg_._1659 or 47770__SBML_DOTOSBML_DOT__peg_._367 or 47770__SBML_DOTOSBML_DOT__peg_._928

5. 3-oxopropanoate:NADP+ oxidoreductase (CoA-malonylating) (rxn00532_c), EC 1.2.1.-, 1.2.1.18, 1.2.1.75
   NADP + CoA + 3-Oxopropanoate <=> NADPH + H+ + Malonyl-CoA  (cytosol)
   Genes: 47770__SBML_DOTOSBML_DOT__peg_._1202

6. 2-Hydroxybutyrate:NAD+ oxidoreductase (rxn00741_c), EC 1.1.1.27
   NAD + 2-Hydroxybutyrate <=> NADH + H+ + 2-Oxobutyrate  (cytosol)
   Genes: 47770__SBML_DOTOSBML_DOT__peg_._1155 or 47770__SBML_DOTOSBML_DOT__peg_._1562 or 47770__SBML_DOTOSBML_DOT__peg_._1908